Glycolysis/gluconeogenesis in Escherichia coli DEC6D
Subsystem of AGORA2 Escherichia coli DEC6D, a genome-scale metabolic model of Escherichia coli DEC6D, version 2.01. It holds 37 reactions and 63 genes.

reaction | equation | compartment | EC | gene rule | PMID
6PHBG: 6-phospho-beta-glucosidase | H2O + Salicin 6-phosphate -> 2-(Hydroxymethyl)phenol + D-Glucose 6-phosphate | cytosol | 3.2.1.86 | WP_000110363.1 or BC03_RS07155 or WP_000078757.1 | -
G6PI: alpha-D-Glucose 6-phosphate ketol-isomerase | D-Glucose 6-phosphate <-> beta-D-glucose 6-phosphate | cytosol | 5.3.1.9 | BC03_RS01670 or WP_000789986.1 | -
G6PI3: beta-D-Glucose 6-phosphate ketol-isomerase | beta-D-glucose 6-phosphate <-> D-Fructose 6-phosphate | cytosol | 5.3.1.9 | BC03_RS01670 or WP_000789986.1 | -
PFK: Phosphofructokinase | ATP + D-Fructose 6-phosphate -> ADP + D-Fructose 1,6-bisphosphate + H+ | cytosol | 2.7.1.11 | 868163.3.2099_23.peg or 868163.3.2100_23.peg or 868163.3.4602_22.peg | -
FBA: Fructose-Bisphosphate Aldolase | D-Fructose 1,6-bisphosphate <-> Dihydroxyacetone phosphate + Glyceraldehyde 3-phosphate | cytosol | 4.1.2.13 | 868163.3.2626_4.peg or 868163.3.3519_5.peg | -
TPI: Triose-Phosphate Isomerase | Dihydroxyacetone phosphate <-> Glyceraldehyde 3-phosphate | cytosol | 5.3.1.1 | 868163.3.4606_45.peg | -
GAPD: Glyceraldehyde-3-Phosphate Dehydrogenase | Glyceraldehyde 3-phosphate + NAD+ + phosphate <-> 3-Phospho-D-glyceroyl phosphate + H+ + NADH | cytosol | 1.2.1.12, 1.2.1.59 | 868163.3.2160_11.peg or 868163.3.2161_11.peg | -
ACYP: Acylphosphatase | 3-Phospho-D-glyceroyl phosphate + H2O -> 3-Phospho-D-glycerate + H+ + phosphate | cytosol | 3.6.1.7 | BC03_RS16790 | -
PGK: Phosphoglycerate Kinase | 3-Phospho-D-glycerate + ATP <-> 3-Phospho-D-glyceroyl phosphate + ADP | cytosol | 2.7.2.3 | 868163.3.3520_30.peg | -
PGM: Phosphoglycerate Mutase | D-Glycerate 2-phosphate <-> 3-Phospho-D-glycerate | cytosol | 5.4.2.1, 5.4.2.11, 5.4.2.12 | 868163.3.166_33.peg or 868163.3.4278_34.peg or 868163.3.973_33.peg | -
FBP: Fructose-Bisphosphatase | D-Fructose 1,6-bisphosphate + H2O -> D-Fructose 6-phosphate + phosphate | cytosol | 3.1.3.11 | 868163.3.3524_10.peg or 868163.3.4612_10.peg or 868163.3.4948_8.peg | -
PGI: Glucose-6-Phosphate Isomerase | D-Glucose 6-phosphate <-> D-Fructose 6-phosphate | cytosol | 5.3.1.9 | 868163.3.4713_27.peg | -
PGMT2: phosphoglucomutase | beta D-Glucose 1-phosphate <-> beta-D-glucose 6-phosphate | cytosol | 5.4.2.2 | (WP_000775794.1 or BC03_RS15035) or (BC03_RS15035 or WP_000775794.1) | -
PGMT: Phosphoglucomutase | D-Glucose 1-phosphate <-> D-Glucose 6-phosphate | cytosol | 5.4.2.2, 5.4.2.5, 5.4.2.8 | (WP_001297249.1 or BC03_RS18180) or (BC03_RS15035 or WP_000775794.1) | -
6PHBG2: Salicin 6 phosphate glucohydrolase | H2O + Salicin 6-phosphate -> 2-(Hydroxymethyl)phenol + beta-D-glucose 6-phosphate | cytosol | 3.2.1.86 | BC03_RS08065 or (BC03_RS07155 or WP_000078757.1 or WP_000110363.1) or (WP_000078757.1 or BC03_RS07155 or WP_000110363.1) | -
AB6PGH: Arbutin 6-phosphate glucohydrolase | Arbutin 6-phosphate + H2O -> D-Glucose 6-phosphate + Hydroquinone | cytosol | 3.2.1.86 | WP_000078757.1 or BC03_RS07155 or WP_000110363.1 | -
AB6PGH2: Arbutin 6-phosphate glucohydrolase | Arbutin 6-phosphate + H2O -> beta-D-glucose 6-phosphate + Hydroquinone | cytosol | 3.2.1.86 | BC03_RS08065 or (WP_000110363.1 or BC03_RS07155 or WP_000078757.1) or (WP_000078757.1 or BC03_RS07155 or WP_000110363.1) | -
AHPPM: alpha-D-Hexose 1-phosphate 1,6-phosphomutase | alpha-D-Hexose 1-phosphate <-> alpha-D-Hexose 6-phosphate | cytosol | - | WP_000775794.1 or BC03_RS15035 | -
ALCD2x: alcohol dehydrogenase (ethanol) | Ethanol + NAD+ <-> Acetaldehyde + H+ + NADH | cytosol | 1.1.1.1, 1.1.1.71 | (WP_001423293.1 or BC03_RS15560 or BC03_RS19935 or WP_001058802.1 or BC03_RS14490 or BC03_RS00495 or WP_000741518.1 or BC03_RS03815) or (BC03_RS03815 or WP_000741518.1 or BC03_RS00495 or BC03_RS14490 or BC03_RS19935 or WP_001058802.1 or WP_001423293.1 or BC03_RS15560) | -
ALDD2x: Aldehyde Dehydrogenase (Acetaldehyde, NAD) | Acetaldehyde + H2O + NAD+ -> Acetate + 2 H+ + NADH | cytosol | 1.2.1.3, 1.2.1.5 | WP_000183980.1 or WP_000275044.1 or WP_000048641.1 | -
ACS: Acetyl Coenzyme A Synthetase | Acetate + ATP + CoA -> Acetyl-CoA + AMP + Diphosphate | cytosol | 6.2.1.1 | BC03_RS01455 or WP_000078239.1 | -
PDHbr: pyruvate dehydrogenase (dihydrolipoamide) reversible | S-Acetyldihydrolipoamide + CoA <-> Acetyl-CoA + dihydrolipoamide | cytosol | 2.3.1.12 | BC03_RS20955 | -
PDHc: pyruvate dehydrogenase (dihydrolipoamide dehydrogenase) | dihydrolipoamide + NAD+ -> H+ + lipoamide + NADH | cytosol | 1.8.1.4 | BC03_RS20950 or BC03_RS20950 or BC03_RS20040 | -
BGLA1: 6-phospho-beta-glucosidase | 6-Phospho-beta-D-glucosyl-(1,4)-D-glucose + H2O -> D-Glucose 6-phosphate + D-glucose | cytosol | 3.2.1.86 | (WP_000110363.1 or WP_000078757.1 or BC03_RS07155) or (BC03_RS07155 or WP_000078757.1 or WP_000110363.1) | -
GALM1r: aldose 1-epimerase (glucose), reversible | beta D-glucose <-> D-glucose | cytosol | 5.1.3.3 | BC03_RS17855 or BC03_RS17840 | -
HEX1: Hexokinase (D-Glucose:ATP) | ATP + D-glucose -> ADP + D-Glucose 6-phosphate + H+ | cytosol | 2.7.1.1, 2.7.1.2 | WP_000170346.1 or BC03_RS09600 | -
ENO: Enolase | D-Glycerate 2-phosphate <-> H2O + Phosphoenolpyruvate | cytosol | 4.2.1.11 | 868163.3.3357_3.peg | -
PYK: Pyruvate Kinase | ADP + H+ + Phosphoenolpyruvate -> ATP + Pyruvate | cytosol | 2.7.1.40 | 868163.3.2049_36.peg or 868163.3.2242_36.peg | -
LDH_L: L-Lactate Dehydrogenase | L-lactate + NAD+ <-> H+ + NADH + Pyruvate | cytosol | 1.1.1.27 | BC03_RS03745 or BC03_RS03745 | -
PPS: phosphoenolpyruvate synthase | ATP + H2O + Pyruvate -> AMP + 2 H+ + Phosphoenolpyruvate + phosphate | cytosol | 2.7.9.2 | BC03_RS13235 or WP_000069375.1 | -
FRUK: fructose-1-phosphate kinase | ATP + D-Fructose 1-phosphate -> ADP + D-Fructose 1,6-bisphosphate + H+ | cytosol | 2.7.1.56 | (unknown gene and (BC03_RS10615 or WP_000091263.1)) or (WP_000053415.1 or BC03_RS17850) | -
G1PPi: Glucose-1-phosphatase, irreversible | D-Glucose 1-phosphate + H2O -> D-glucose + phosphate | cytosol | - | BC03_RS16625 | -
GLGC: glucose-1-phosphate adenylyltransferase | ATP + D-Glucose 1-phosphate + H+ -> ADP alpha-D-glucoside(2-) + Diphosphate | cytosol | 2.7.7.27 | unknown gene and (BC03_RS04560 or WP_000253975.1) | -
HEXb: ATPD-glucose 6-phosphotransferase | ATP + beta D-glucose -> ADP + beta-D-glucose 6-phosphate + H+ | cytosol | 2.7.1.1 | WP_000170346.1 or BC03_RS09600 | -
PEHL: 3-Phospho-D-erythronate hydro-lyase | 3-Phospho-D-erythronate <-> H2O + Phosphoenol-4-deoxy-3-tetrulosonate | cytosol | - | WP_001255628.1 or BC03_RS10165 | -
PFK_2: Phosphofructokinase | ATP + D-Tagatose 6-phosphate -> ADP + H+ + D-Tagatose 1,6-biphosphate | cytosol | 2.7.1.11 | (unknown gene and (WP_000091263.1 or BC03_RS10615)) or BC03_RS02215 or (BC03_RS17850 or WP_000053415.1) | -
r0392: D-Glyceraldehyde:NAD+ Oxidoreductase Ec:1.2.1.3 | D-Glyceraldehyde + H2O + NAD+ <-> D-glycerate + 2 H+ + NADH | cytosol | 1.2.1.3 | WP_000183980.1 or WP_000048641.1 or WP_000275044.1 | -